Lactobacillus manihotivorans DSM 13343 = JCM 12514 (Tjmoutinho/Lactobacillus): Glutathione metabolism
Organism: Lacticaseibacillus manihotivorans DSM 13343 = JCM 12514
4 reactions and 4 genes.
The model file names no subsystems; reactions are grouped by the subsystem or pathway that their identifiers have in BiGG, VMH, KEGG or MetaCyc, so a group may be only a fragment of its pathway.

reaction | equation | compartment | EC | gene rule | PMID
rxn00650_c: L-cysteinylglycine dipeptidase | H2O + Cys-Gly <-> Glycine + L-Cysteine | cytosol | 3.4.11.1, 3.4.11.2, 3.4.11.23 | 1423769_._4_._peg_._1650 or 1423769_._4_._peg_._1418 | -
rxn00350_c: glutathione gamma-glutamylaminopeptidase | L-Glutamate + Cys-Gly -> H2O + GSH | cytosol | 2.3.2.2, 3.4.19.13 | - | -
rxn00205_c: Glutathione:hydrogen-peroxide oxidoreductase | H2O2 + 2 GSH -> 2 H2O + Oxidized glutathione | cytosol | 1.11.1.9 | 1423769_._4_._peg_._1647 or 1423769_._4_._peg_._1647 | -
rxn06060_c: Thiosulfate:thiol sulfurtransferase | 2 GSH + H2S2O3 <-> H+ + Sulfite + Oxidized glutathione + H2S | cytosol | 2.8.1.3 | 1423769_._4_._peg_._144 | -

Genes: 1423769_._4_._peg_._1650, 1423769_._4_._peg_._1418, 1423769_._4_._peg_._1647, 1423769_._4_._peg_._144